One subsystem of Path2Models BMID000000141932, a genome-scale metabolic model of Rhizobium fredii (strain HH103): 3 reactions and 11 genes.
The model assigns no subsystems; reactions are grouped by the KEGG pathway of their KEGG reaction, so a group may be only a fragment of its pathway. Arrows are two-way because the pipeline did not curate directions.

1. L-Phenylalanine:2-oxoglutarate aminotransferase, EC 2.6.1.1, 2.6.1.24, 2.6.1.42, 2.6.1.5, 2.6.1.57, 2.6.1.58, 2.6.1.60, 2.6.1.7, 2.6.1.9
   2-oxoglutarate + L-phenylalanine <-> keto-phenylpyruvate + L-glutamate  (intracellular)
   Genes: SFHH103_03882 or SFHH103_00744 or SFHH103_02633 or SFHH103_03297 or SFHH103_04383 or SFHH103_02137 or SFHH103_02504 or SFHH103_03442 or SFHH103_03607 or SFHH103_06781

2. L-phenylalanine:pyruvate aminotransferase, EC 2.6.1.58
   pyruvate + L-phenylalanine <-> keto-phenylpyruvate + L-alanine zwitterion  (intracellular)
   Genes: SFHH103_00744 or SFHH103_02137 or SFHH103_02504 or SFHH103_02633 or SFHH103_03297 or SFHH103_03442 or SFHH103_03607 or SFHH103_03882 or SFHH103_04383 or SFHH103_06781

3. putrescine:putrescine 4-aminobutyltransferase (ammonia-forming), EC 2.5.1.44
   NH4(+) + sym-homospermidinium(3+) <-> 2 putrescine  (intracellular)
   Genes: SFHH103_02857

Genes: SFHH103_03882, SFHH103_00744, SFHH103_02633, SFHH103_03297, SFHH103_04383, SFHH103_02137, SFHH103_02504, SFHH103_03442, SFHH103_03607, SFHH103_06781, SFHH103_02857

Subsystem: Tropane, piperidine and pyridine alkaloid biosynthesis